One subsystem of Gut microbiome atlas model msp_0250, a genome-scale metabolic model of [Ruminococcus] lactaris (metagenomic species pangenome msp_0250): 44 reactions.
The model file names no subsystems; reactions are grouped by the subsystem or pathway that their identifiers have in BiGG, VMH, KEGG or MetaCyc, so a group may be only a fragment of its pathway.

1. 5-Aminolevulinate hydro-lyase(adding 5-aminolevulinate and, EC 4.2.1.24
   2 5-Aminolevulinate => 2 H2O + H+ + Porphobilinogen  (cytosol)

2. Porphobilinogen ammonia-lyase (polymerizing), EC 2.5.1.61, 4.3.1.8
   H2O + 4 Porphobilinogen => 4 NH3 + Hydroxymethylbilane  (cytosol)

3. Hydroxymethylbilane hydro-lyase(cyclizing), EC 4.2.1.75
   Hydroxymethylbilane <=> H2O + UroporphyrinogenIII  (cytosol)

4. S-Adenosyl-L-methionine:uroporphyrin-III C-methyltransferase, EC 2.1.1.107
   2 S-Adenosyl-L-methionine + UroporphyrinogenIII <=> 2 S-Adenosyl-homocysteine + 2 H+ + Precorrin 2  (cytosol)

5. S-Adenosyl-L-methionine:precorrin-4 C20-methyltransferase, EC 2.1.1.130
   S-Adenosyl-L-methionine + H+ + Precorrin 2 <=> S-Adenosyl-homocysteine + Precorrin 3A  (cytosol)

6. S-Adenosyl-L-methionine:1-precorrin-6Y C5,15-methyltransferase, EC 2.1.1.132
   2 S-Adenosyl-L-methionine + Precorrin 6B <=> CO2 + 2 S-Adenosyl-homocysteine + 2 H+ + Precorrin 8  (cytosol)

7. S-Adenosyl-L-methionine:precorrin-3B C17-methyltransferase, EC 2.1.1.131
   S-Adenosyl-L-methionine + Precorrin 3B <=> S-Adenosyl-homocysteine + 2 H+ + Precorrin 4  (cytosol)

8. S-adenosyl-L-methionine:precorrin-4 C11 methyltransferase, EC 2.1.1.133
   S-Adenosyl-L-methionine + Precorrin 4 <=> S-Adenosyl-homocysteine + H+ + Precorrin 5  (cytosol)

9. precorrin-3B C17-methyltransferase, EC 2.1.1.131
   S-Adenosyl-L-methionine + Cobalt-precorrin 3 <=> S-Adenosyl-homocysteine + H+ + Cobalt-precorrin 4  (cytosol)

10. cobalt-precorrin-4 methyltransferase, EC 2.1.1.133
   S-Adenosyl-L-methionine + Cobalt-precorrin 4 <=> S-Adenosyl-homocysteine + Cobalt-precorrin 5  (cytosol)

11. rxn07587, EC 2.1.1.195
   S-Adenosyl-homocysteine + H+ + Cobalt-precorrin 6 => S-Adenosyl-L-methionine + Cobalt-precorrin 5B  (cytosol)

12. coproporphyrinogen-III:S-adenosyl-L-methionine, EC 1.3.99.22
   2 S-Adenosyl-L-methionine + CoproporphyrinogenIII <=> 2 CO2 + 2 L-Methionine + ProtoporphyrinogenIX + 2 5'-Deoxyadenosine  (cytosol)

13. Protoporphyrinogen-IX:oxygen oxidoreductase, EC 1.3.3.4
   3 O2 + 2 ProtoporphyrinogenIX => 6 H2O + 2 Protoporphyrin  (cytosol)

14. Protoporphyrin ferro-lyase, EC 4.99.1.1
   Protoporphyrin + Fe2+ => Heme + 2 H+  (cytosol)

15. S-adenosyl-L-methionine:cobalt-factor-II C20-methyltransferase, EC 2.1.1.151
   S-Adenosyl-L-methionine + Cobalt-precorrin 2 <=> S-Adenosyl-homocysteine + Cobalt-factor III  (cytosol)

16. rxn07586, EC 3.7.1.12
   H+ + Acetaldehyde + Cobalt-precorrin 5B => H2O + Cobalt-precorrin 5  (cytosol)

17. Precorrin 8X 11,12-methylmutase, EC 5.4.1.2
   H+ + Precorrin 8 <=> Hydrogenobyrinate  (cytosol)

18. rxn06887, EC 6.3.5.9
   2 H2O + 2 ATP + 2 L-Glutamine + Hydrogenobyrinate <=> 2 ADP + 2 Phosphate + 2 L-Glutamate + 2 H+ + Hydrogenobyrinate diamide  (cytosol)

19. adenosylcobyric acid synthase (glutamine-hydrolysing), EC 6.3.5.10
   4 H2O + 4 ATP + 4 L-Glutamine + Adenosyl cobyrinate diamide <=> 4 ADP + 4 Phosphate + 4 L-Glutamate + 4 H+ + Adenosylcobyric acid  (cytosol)

20. L-Glutamate:tRNA(Glu) ligase (AMP-forming), EC 6.1.1.17, 6.1.1.24
   ATP + L-Glutamate + H+ + tRNA-Glu => PPi + AMP + L-Glutamyl-tRNA-Glu  (cytosol)

21. L-glutamate-semialdehyde: NADP+, EC 1.2.1.70
   NADPH + H+ + L-Glutamyl-tRNA-Glu <=> NADP + L-Glutamate1-semialdehyde + tRNA-Glu  (cytosol)

22. (S)-4-Amino-5-oxopentanoate 4,5-aminomutase, EC 5.4.3.8
   5-Aminolevulinate <=> L-Glutamate1-semialdehyde  (cytosol)

23. rxn06979, EC 6.3.1.-
   2 H2O + 2 ATP + 2 L-Glutamine + Cobyrinate <=> 2 ADP + 2 Phosphate + 2 L-Glutamate + 2 H+ + Cob(II)yrinate diamide  (cytosol)

24. adenosylcobyric acid:(R)-1-aminopropan-2-yl phosphate ligase, EC 6.3.1.10
   ATP + (R)-1-Aminopropan-2-yl phosphate + Adenosylcobyric acid <=> ADP + Phosphate + 2 H+ + Adenosyl cobinamide phosphate  (cytosol)

25. Adenosyl cobinamide kinase, EC 2.7.1.156
   ADP + H+ + Adenosyl cobinamide phosphate => ATP + Adenosyl cobinamide  (cytosol)

26. ATP:cobinamide Cobeta-adenosyltransferase, EC 2.5.1.17
   Triphosphate + Adenosyl cobinamide => ATP + Cobinamide  (cytosol)

27. adenosylcobyric acid:(R)-1-aminopropan-2-ol ligase (ADP-forming), EC 6.3.1.10
   ADP + Phosphate + H+ + Adenosyl cobinamide => ATP + 1-Aminopropan-2-ol + Adenosylcobyric acid  (cytosol)

28. Adenosyl cobinamide phosphate guanyltransferase, EC 2.7.7.62
   GTP + H+ + Adenosyl cobinamide phosphate <=> PPi + Adenosylcobinamide-GDP  (cytosol)

29. Adenosylcobalamin 5'-phosphate synthase, EC 2.7.8.26
   alpha-Ribazole + Adenosylcobinamide-GDP <=> GMP + Calomide  (cytosol)

30. cob(I)alamin adenosyltransferase, EC 2.5.1.17
   ATP + Cbl <=> Calomide + Triphosphate  (cytosol)

31. ATP:cob(I)yrinic acid-a,c-diamide Cobeta-adenosyltransferase, EC 2.5.1.17
   Triphosphate + Adenosyl cobyrinate diamide => ATP + Cob(I)yrinate diamide  (cytosol)

32. rxn04413, EC 2.7.1.156
   GDP + H+ + Adenosyl cobinamide phosphate => GTP + Adenosyl cobinamide  (cytosol)

33. Uroporphyrinogen-III carboxy-lyase, EC 4.1.1.37
   4 H+ + UroporphyrinogenIII <=> 4 CO2 + CoproporphyrinogenIII  (cytosol)

34. S-Adenosyl-L-methionine:uroporphyrin-III C-methyltransferase, EC 4.99.1.4
   2 H+ + Siroheme => Sirohydrochlorin + Fe2+  (cytosol)

35. S-Adenosyl-L-methionine:uroporphyrin-III C-methyltransferase, EC 1.3.1.76, 2.1.1.107
   NADH + H+ + Sirohydrochlorin => NAD + Precorrin 2  (cytosol)

36. Fe(II):oxygen oxidoreductase, EC 1.16.3.1
   O2 + 4 H+ + 4 Fe2+ => 2 H2O + 4 fe3  (cytosol)

37. Nicotinate-nucleotide:dimethylbenzimidazole, EC 2.4.2.21
   Nicotinate ribonucleotide + Dimethylbenzimidazole <=> H+ + Niacin + alpha-Ribazole 5'-phosphate  (cytosol)

38. alpha-ribazole 5-phosphate phosphatase, EC 3.1.3.73
   H2O + alpha-Ribazole 5'-phosphate => Phosphate + H+ + alpha-Ribazole  (cytosol)

39. Uroporphyrinogen I carboxy-lyase, EC 4.1.1.37
   4 H+ + UroporphyrinogenI <=> 4 CO2 + CoproporphyrinogenI  (cytosol)

40. precorrin-6Y:NADP+ oxidoreductase, EC 1.3.1.54
   NADP + Precorrin 6B <=> NADPH + H+ + Precorrin 6A  (cytosol)

41. sirohydrochlorin cobalt-lyase, EC 4.99.1.3
   Cobalt-precorrin 2 => 2 H+ + Co2+ + Sirohydrochlorin  (cytosol)

42. precorrin-6A reductase, EC 1.3.1.54
   NADPH + H+ + Cobalt-precorrin 6 <=> NADP + Cobalt-precorrin 6B  (cytosol)

43. precorrin-8X methylmutase, EC 5.4.1.2
   Cobalt-precorrin 8 <=> Cobyrinate  (cytosol)

44. L-threonine-O-3-phosphate carboxy-lyase, EC 4.1.1.81
   H+ + L-Threonine phosphate => CO2 + (R)-1-Aminopropan-2-yl phosphate  (cytosol)

Subsystem: Porphyrin and chlorophyll metabolism